A KEGG organism pathway
Organism: Methanobacterium sp. MZ-A1 (Prokaryotes > Archaea > Methanobacteriota > Methanobacterium)
Projected from a reference pathway through KEGG orthologs, so not all of it need apply to this organism.

Genes
- BK008_07075: anthranilate synthase component I [K01657; EC 4.1.3.27]
- BK008_07070: aminodeoxychorismate/anthranilate synthase component II [K01658; EC 4.1.3.27]
- BK008_01080: MBL fold metallo-hydrolase [K13075; EC 3.1.1.81]
- BK008_04525: hypothetical protein [K20276]
- BK008_03795: long-chain fatty acid--CoA ligase [K01897; EC 6.2.1.3]
- BK008_00250: preprotein translocase subunit SecY [K03076]
- BK008_01910: signal recognition particle-docking protein FtsY [K03110]
- BK008_04485: signal recognition particle protein Srp19 [K03106; EC 3.6.5.4]

This pathway is Quorum sensing - Methanobacterium sp. MZ-A1.
KEGG pathway metn02024
Class: Cellular Processes > Cellular community - prokaryotes

Quorum sensing (QS) is a regulatory system that allows bacteria to share information about cell density and adjust gene expression accordingly. All QS bacteria produce and release chemical signal molecules called autoinducers (AIs) that increase in concentration as a function of cell density. The most commonly studied AIs belong to one of the following three categories: acylated homoserine lactones, also referred to as AI-1, used by Gram-negative bacteria; peptide signals, used by Gram-positive bacteria; and AI-2, used by both Gram-negative and Gram-positive bacteria. QS can be divided into at least 4 steps: production of AIs by the bacterial cell; release of AIs, either actively or passively, into the surrounding environment; recognition of AIs by specific receptors; and leading to changes in gene regulation once they exceed a threshold concentration. The processes controlled by QS include virulence, competence, conjugation, antibiotic production, motility, sporulation, and biofilm formation.
